Nucleotide Salvage Pathway in an organism or community that the file does not name
Subsystem of A3M17 (sirno/niche_expansion_data), a genome-scale metabolic model of an organism or community that the file does not name. It holds 106 reactions and 68 genes.
The model file names no subsystems; reactions are grouped by the subsystem or pathway that their identifiers have in BiGG, VMH, KEGG or MetaCyc, so a group may be only a fragment of its pathway.

- 2',3'-Cyclic UMP + H2O → 3'-UMP + H+ in the periplasm. 2',3'-cyclic-nucleotide phosphodiesterase (UMP) (periplasm) (EC 3.1.4.16), encoded by SEED_fig_6666666_289164_peg_143 or SEED_fig_6666666_289164_peg_2158.
- 3'-UMP + H2O → Phosphate + Uridine in the periplasm. 3'-nucleotidase (UMP) (periplasm) (EC 3.1.3.6), encoded by SEED_fig_6666666_289164_peg_143 or SEED_fig_6666666_289164_peg_2158.
- 2',3'-Cyclic CMP + H2O → 3'-cmp + H+ in the periplasm. 2',3'-cyclic-nucleotide phosphodiesterase (CMP) (periplasm) (EC 3.1.4.16), encoded by SEED_fig_6666666_289164_peg_143 or SEED_fig_6666666_289164_peg_2158.
- 3'-cmp + H2O → Cytidine + Phosphate in the periplasm. 3'-nucleotidase (CMP) (periplasm) (EC 3.1.3.6), encoded by SEED_fig_6666666_289164_peg_143 or SEED_fig_6666666_289164_peg_2158.
- 2',3'-Cyclic AMP + H2O → 3'-AMP + H+ in the periplasm. 2',3'-cyclic-nucleotide phosphodiesterase (AMP) (periplasm) (EC 3.1.4.16), encoded by SEED_fig_6666666_289164_peg_143 or SEED_fig_6666666_289164_peg_2158.
- 3'-AMP + H2O → Adenosine + Phosphate in the periplasm. 3'-nucleotidase (AMP) (periplasm) (EC 3.1.3.6), encoded by SEED_fig_6666666_289164_peg_143 or SEED_fig_6666666_289164_peg_2158.
- 2',3'-Cyclic GMP + H2O → 3'-GMP + H+ in the periplasm. 2',3'-cyclic-nucleotide phosphodiesterase (GMP) (periplasm) (EC 3.1.4.16), encoded by SEED_fig_6666666_289164_peg_143 or SEED_fig_6666666_289164_peg_2158.
- 3'-GMP + H2O → Guanosine + Phosphate in the periplasm. 3'-nucleotidase (GMP) (periplasm) (EC 3.1.3.6), encoded by SEED_fig_6666666_289164_peg_143 or SEED_fig_6666666_289164_peg_2158.
- AMP + ATP ⇌ 2 ADP in the cytosol. Adenylate kinase (EC 2.7.4.3), encoded by SEED_fig_6666666_289164_peg_3099 or SEED_fig_6666666_289164_peg_4448.
- AMP + GTP ⇌ ADP + GDP in the cytosol. Adentylate kinase (GTP) (EC 2.7.4.4), encoded by SEED_fig_6666666_289164_peg_3099 or SEED_fig_6666666_289164_peg_4448.
- ATP → CAMP + Diphosphate in the cytosol. Adenylate cyclase (EC 4.6.1.1), encoded by SEED_fig_6666666_289164_peg_1170 or SEED_fig_6666666_289164_peg_1736 or SEED_fig_6666666_289164_peg_2370 or (SEED_fig_6666666_289164_peg_2253 and SEED_fig_6666666_289164_peg_4313).
- CAMP + H2O → AMP + H+ in the cytosol. 3',5'-cyclic-nucleotide phosphodiesterase (EC 3.1.4.53), encoded by SEED_fig_6666666_289164_peg_1809.
- AMP + H2O → Adenine + Alpha-D-Ribose 5-phosphate in the cytosol. AMP nucleosidase (EC 3.2.2.4), encoded by SEED_fig_6666666_289164_peg_2690.
- Adenine + H+ + H2O → Hypoxanthine + Ammonium in the cytosol. Adenine deaminase (EC 3.5.4.2), encoded by SEED_fig_6666666_289164_peg_2689.
- H2O + Hypoxanthine + Nicotinamide adenine dinucleotide → H+ + Nicotinamide adenine dinucleotide - reduced + Xanthine in the cytosol. Hypoxanthine dehydrogenase (EC 1.17.1.4), encoded by SEED_fig_6666666_289164_peg_2979 or SEED_fig_6666666_289164_peg_49 or SEED_fig_6666666_289164_peg_50 or (SEED_fig_6666666_289164_peg_1100 and SEED_fig_6666666_289164_peg_1101) or (SEED_fig_6666666_289164_peg_49 and SEED_fig_6666666_289164_peg_908) or (SEED_fig_6666666_289164_peg_2831 and SEED_fig_6666666_289164_peg_908 and SEED_fig_6666666_289164_peg_910).
- Phosphate + Xanthosine ⇌ Alpha-D-Ribose 1-phosphate + Xanthine in the cytosol. Purine-nucleoside phosphorylase (Xanthosine) (EC 2.4.2.1), encoded by SEED_fig_6666666_289164_peg_1852.
- Adenosine + Phosphate ⇌ Adenine + Alpha-D-Ribose 1-phosphate in the cytosol. Purine-nucleoside phosphorylase (Adenosine) (EC 2.4.2.1), encoded by SEED_fig_6666666_289164_peg_1852.
- Adenine + 5-Phospho-alpha-D-ribose 1-diphosphate → AMP + Diphosphate in the cytosol. Adenine phosphoribosyltransferase (EC 2.4.2.8), encoded by SEED_fig_6666666_289164_peg_2790.
- Deoxyadenosine + Phosphate ⇌ 2-Deoxy-D-ribose 1-phosphate + Adenine in the cytosol. Purine-nucleoside phosphorylase (Deoxyadenosine) (EC 2.4.2.1), encoded by SEED_fig_6666666_289164_peg_1852.
- Deoxyuridine + Phosphate ⇌ 2-Deoxy-D-ribose 1-phosphate + Uracil in the cytosol. Deoxyuridine phosphorylase (EC 2.4.2.4), encoded by SEED_fig_6666666_289164_peg_283.
- Deoxyguanosine + Phosphate ⇌ 2-Deoxy-D-ribose 1-phosphate + Guanine in the cytosol. Purine-nucleoside phosphorylase (Deoxyguanosine) (EC 2.4.2.4), encoded by SEED_fig_6666666_289164_peg_1852.
- Deoxyinosine + Phosphate ⇌ 2-Deoxy-D-ribose 1-phosphate + Hypoxanthine in the cytosol. Purine-nucleoside phosphorylase (Deoxyinosine) (EC 2.4.2.4), encoded by SEED_fig_6666666_289164_peg_1852.
- Phosphate + Thymidine ⇌ 2-Deoxy-D-ribose 1-phosphate + Thymine in the cytosol. Thymidine phosphorylase (EC 2.4.2.4), encoded by SEED_fig_6666666_289164_peg_283.
- Hypoxanthine + 5-Phospho-alpha-D-ribose 1-diphosphate → IMP + Diphosphate in the cytosol. Hypoxanthine phosphoribosyltransferase (Hypoxanthine) (EC 2.4.2.8), encoded by SEED_fig_6666666_289164_peg_1596 or SEED_fig_6666666_289164_peg_2986.
- H2O + IMP → Inosine + Phosphate in the cytosol. 5'-nucleotidase (IMP) (EC 3.1.3.5), encoded by SEED_fig_6666666_289164_peg_1495.
- H2O + Inosine → Hypoxanthine + D-Ribose in the cytosol. Inosine hydrolase (EC 3.2.2.8), encoded by SEED_fig_6666666_289164_peg_1457 or SEED_fig_6666666_289164_peg_2949.
- Inosine + Phosphate ⇌ Hypoxanthine + Alpha-D-Ribose 1-phosphate in the cytosol. Purine-nucleoside phosphorylase (Inosine) (EC 2.4.2.15), encoded by SEED_fig_6666666_289164_peg_1852.
- Guanosine + Phosphate ⇌ Guanine + Alpha-D-Ribose 1-phosphate in the cytosol. Purine-nucleoside phosphorylase (Guanosine) (EC 2.4.2.15), encoded by SEED_fig_6666666_289164_peg_1852.
- Guanine + H+ + H2O → Ammonium + Xanthine in the cytosol. Guanine deaminase (EC 3.5.4.3), encoded by SEED_fig_6666666_289164_peg_1292.
- H2O + Nicotinamide adenine dinucleotide + Xanthine → H+ + Nicotinamide adenine dinucleotide - reduced + Urate in the cytosol. Xanthine dehydrogenase (EC 1.17.1.4), encoded by SEED_fig_6666666_289164_peg_2979 or SEED_fig_6666666_289164_peg_49 or SEED_fig_6666666_289164_peg_50 or SEED_fig_6666666_289164_peg_907 or (SEED_fig_6666666_289164_peg_1100 and SEED_fig_6666666_289164_peg_1101) or (SEED_fig_6666666_289164_peg_49 and SEED_fig_6666666_289164_peg_908) or (SEED_fig_6666666_289164_peg_2831 and SEED_fig_6666666_289164_peg_908 and SEED_fig_6666666_289164_peg_910).
- 5-Phospho-alpha-D-ribose 1-diphosphate + Xanthine → Diphosphate + Xanthosine 5'-phosphate in the cytosol. Xanthine phosphoribosyltransferase (EC 2.4.2.8), encoded by SEED_fig_6666666_289164_peg_1596.
- H2O + Xanthosine 5'-phosphate → Phosphate + Xanthosine in the cytosol. 5'-nucleotidase (XMP) (EC 3.1.3.5), encoded by SEED_fig_6666666_289164_peg_143 or SEED_fig_6666666_289164_peg_1495.
- H2O + Xanthosine → D-Ribose + Xanthine in the cytosol. Xanthosine hydrolase (EC 3.2.2.1), encoded by SEED_fig_6666666_289164_peg_1457 or SEED_fig_6666666_289164_peg_2949.
- Guanine + 5-Phospho-alpha-D-ribose 1-diphosphate → GMP + Diphosphate in the cytosol. Guanine phosphoribosyltransferase (EC 2.4.2.8), encoded by SEED_fig_6666666_289164_peg_1596 or SEED_fig_6666666_289164_peg_2986.
- ATP + GMP ⇌ ADP + GDP in the cytosol. Guanylate kinase (GMP:ATP) (EC 2.7.4.8), encoded by SEED_fig_6666666_289164_peg_4065.
- GMP + H2O → Guanosine + Phosphate in the cytosol. 5'-nucleotidase (GMP) (EC 3.1.3.5), encoded by SEED_fig_6666666_289164_peg_143 or SEED_fig_6666666_289164_peg_1495.
- 5,6-dihydrouracil + Nicotinamide adenine dinucleotide ⇌ H+ + Nicotinamide adenine dinucleotide - reduced + Uracil in the cytosol. Dihydrouracil dehydrogenase (NAD) (EC 1.3.1.1), encoded by SEED_fig_6666666_289164_peg_3147.
- 5-Phospho-alpha-D-ribose 1-diphosphate + Uracil → Diphosphate + UMP in the cytosol. Uracil phosphoribosyltransferase (EC 2.4.2.9), encoded by SEED_fig_6666666_289164_peg_286.
- H2O + UMP → Phosphate + Uridine in the cytosol. 5'-nucleotidase (UMP) (EC 3.1.3.5), encoded by SEED_fig_6666666_289164_peg_143 or SEED_fig_6666666_289164_peg_1495 or SEED_fig_6666666_289164_peg_2063.
- ATP + UMP ⇌ ADP + UDP in the cytosol. UMP kinase (EC 2.7.4.4), encoded by SEED_fig_6666666_289164_peg_2043 or SEED_fig_6666666_289164_peg_3042.
- ATP + H+ + H2O → ITP + Ammonium in the cytosol. ATP amine hydrolysis (spontaneous) (EC 3.5.4.18), spontaneous (no gene).
- AMP + ITP ⇌ ADP + IDP in the cytosol. Adentylate kinase (ITP), encoded by SEED_fig_6666666_289164_peg_3099 or SEED_fig_6666666_289164_peg_4448.
- H2O + ITP → H+ + IDP + Phosphate in the cytosol. Nucleoside-triphosphatase (ITP) (EC 3.6.1.5), encoded by SEED_fig_6666666_289164_peg_1745 or SEED_fig_6666666_289164_peg_2159.
- H2O + ITP → H+ + IMP + Diphosphate in the cytosol. Nucleoside triphosphate pyrophosphorylase (itp) (EC 3.6.1.8), encoded by SEED_fig_6666666_289164_peg_3957.
- Cytosine + H+ + H2O → Ammonium + Uracil in the cytosol. Cytosine deaminase (EC 3.5.4.1), encoded by SEED_fig_6666666_289164_peg_1269 or SEED_fig_6666666_289164_peg_2453.
- ATP + CMP ⇌ ADP + CDP in the cytosol. Cytidylate kinase (CMP) (EC 2.7.4.25), encoded by SEED_fig_6666666_289164_peg_2043.
- ATP + CDP ⇌ ADP + CTP in the cytosol. Nucleoside-diphosphate kinase (ATP:CDP) (EC 2.7.4.6), encoded by SEED_fig_6666666_289164_peg_3068 or SEED_fig_6666666_289164_peg_4448.
- CTP + H2O → CDP + H+ + Phosphate in the cytosol. Nucleoside-triphosphatase (CTP) (EC 3.6.1.5), encoded by SEED_fig_6666666_289164_peg_1745 or SEED_fig_6666666_289164_peg_2159.
- CDP + Reduced thioredoxin → DCDP + H2O + Oxidized thioredoxin in the cytosol. Ribonucleoside-diphosphate reductase (CDP) (EC 1.17.4.1), encoded by SEED_fig_6666666_289164_peg_1111 or SEED_fig_6666666_289164_peg_1603 or SEED_fig_6666666_289164_peg_2221 or SEED_fig_6666666_289164_peg_3985.
- ATP + DCMP ⇌ ADP + DCDP in the cytosol. Cytidylate kinase (dCMP) (EC 2.7.4.25), encoded by SEED_fig_6666666_289164_peg_2043.
- ATP + DCDP ⇌ ADP + DCTP in the cytosol. Nucleoside-diphosphate kinase (ATP:dCDP) (EC 2.7.4.6), encoded by SEED_fig_6666666_289164_peg_3068 or SEED_fig_6666666_289164_peg_4448.
- DCTP + H2O → DCMP + H+ + Diphosphate in the cytosol. Nucleoside triphosphate pyrophosphorylase (dctp) (EC 3.6.1.65), encoded by SEED_fig_6666666_289164_peg_1458 or SEED_fig_6666666_289164_peg_1776 or SEED_fig_6666666_289164_peg_3905.
- DCMP + H2O → Deoxycytidine + Phosphate in the cytosol. 5'-nucleotidase (dCMP) (EC 3.1.3.89), encoded by SEED_fig_6666666_289164_peg_143 or SEED_fig_6666666_289164_peg_1495.
- Deoxycytidine + H+ + H2O → Deoxyuridine + Ammonium in the cytosol. Deoxycytidine deaminase (EC 3.5.4.5), encoded by SEED_fig_6666666_289164_peg_282.
- ATP + Deoxyuridine → ADP + DUMP + H+ in the cytosol. Deoxyuridine kinase (ATP:Deoxyuridine) (EC 2.7.1.21), encoded by SEED_fig_6666666_289164_peg_1184.
- DUMP + H2O → Deoxyuridine + Phosphate in the cytosol. 5'-nucleotidase (dUMP) (EC 3.1.3.89), encoded by SEED_fig_6666666_289164_peg_143 or SEED_fig_6666666_289164_peg_1495 or SEED_fig_6666666_289164_peg_2063.
- ATP + DUMP ⇌ ADP + DUDP in the cytosol. Uridylate kinase (dUMP) (EC 2.7.4.9), encoded by SEED_fig_6666666_289164_peg_3042.
- ATP + DUDP ⇌ ADP + DUTP in the cytosol. Nucleoside-diphosphate kinase (ATP:dUDP) (EC 2.7.4.6), encoded by SEED_fig_6666666_289164_peg_3068 or SEED_fig_6666666_289164_peg_4448.
- DUTP + H2O → DUMP + H+ + Diphosphate in the cytosol. DUTP diphosphatase (EC 3.6.1.23), encoded by SEED_fig_6666666_289164_peg_1890.
- CDP + Glutaredoxin (reduced) → DCDP + Glutaredoxin (oxidized) + H2O in the cytosol. Ribonucleoside-diphosphate reductase (CDP) (glutaredoxin), encoded by SEED_fig_6666666_289164_peg_502.
- CTP + H2O → CMP + H+ + Diphosphate in the cytosol. Nucleoside triphosphate pyrophosphorylase (ctp) (EC 3.6.1.8), encoded by SEED_fig_6666666_289164_peg_1458 or SEED_fig_6666666_289164_peg_1776 or SEED_fig_6666666_289164_peg_3905.
- CTP + Flavodoxin (reduced) - obsolete → DCTP + H2O + Flavodoxin (oxidized) - obsolete in the cytosol. Ribonucleoside-triphosphate reductase (CTP) (flavodoxin), encoded by SEED_fig_6666666_289164_peg_2970.
- CTP + 2 Flavodoxin reduced + 2 H+ → DCTP + 2 Flavodoxin semi oxidized + H2O in the cytosol. Ribonucleoside-triphosphate reductase (CTP) (flavodoxin), encoded by SEED_fig_6666666_289164_peg_2970 or SEED_fig_6666666_289164_peg_36.
- 2 GTP → 2 Diphosphate + Cyclic diguanosine monophosphate in the cytosol. Diguanylate cyclase, encoded by SEED_fig_6666666_289164_peg_1527 or SEED_fig_6666666_289164_peg_1809 or SEED_fig_6666666_289164_peg_210 or SEED_fig_6666666_289164_peg_215 or SEED_fig_6666666_289164_peg_2885 or SEED_fig_6666666_289164_peg_3520 or SEED_fig_6666666_289164_peg_3943 or SEED_fig_6666666_289164_peg_4425.
- GTP + H+ + H2O → Ammonium + XTP in the cytosol. GTP amine hydrolysis (spontaneous), spontaneous (no gene).
- H2O + XTP → H+ + Diphosphate + Xanthosine 5'-phosphate in the cytosol. Nucleoside triphosphate pyrophosphorylase (xtp) (EC 3.6.1.66), encoded by SEED_fig_6666666_289164_peg_3957.
- H2O + 5-Phosphoguanylyl(3->5)guanosine → 2 GMP + H+ in the cytosol. Linear diguanylate phosphodiesterase, no gene assigned.
- ATP + GDP ⇌ ADP + GTP in the cytosol. Nucleoside-diphosphate kinase (ATP:GDP) (EC 2.7.4.6), encoded by SEED_fig_6666666_289164_peg_3068 or SEED_fig_6666666_289164_peg_4448.
- ATP + UDP ⇌ ADP + UTP in the cytosol. Nucleoside-diphosphate kinase (ATP:UDP) (EC 2.7.4.6), encoded by SEED_fig_6666666_289164_peg_3068 or SEED_fig_6666666_289164_peg_4448.
- H2O + UTP → H+ + Diphosphate + UMP in the cytosol. Nucleoside triphosphate pyrophosphorylase (utp) (EC 3.6.1.8), encoded by SEED_fig_6666666_289164_peg_1458.
- UTP + Flavodoxin (reduced) - obsolete → DUTP + H2O + Flavodoxin (oxidized) - obsolete in the cytosol. Ribonucleoside-triphosphate reductase (UTP) (flavodoxin), encoded by SEED_fig_6666666_289164_peg_2970.
- 2 Flavodoxin reduced + 2 H+ + UTP → DUTP + 2 Flavodoxin semi oxidized + H2O in the cytosol. Ribonucleoside-triphosphate reductase (UTP) (flavodoxin), encoded by SEED_fig_6666666_289164_peg_2970 or SEED_fig_6666666_289164_peg_36.
- ATP + H+ + Nicotinate D-ribonucleotide ⇌ Deamino-NAD+ + Diphosphate in the cytosol. Nicotinate-nucleotide adenylyltransferase (EC 2.7.7.18), encoded by SEED_fig_6666666_289164_peg_1926.
- CMP + H2O → Cytidine + Phosphate in the cytosol. 5'-nucleotidase (CMP) (EC 3.1.3.91), encoded by SEED_fig_6666666_289164_peg_143 or SEED_fig_6666666_289164_peg_1495.
- Cytidine + H+ + H2O → Ammonium + Uridine in the cytosol. Cytidine deaminase (EC 3.5.4.5), encoded by SEED_fig_6666666_289164_peg_282.
- AMP + H2O → Adenosine + Phosphate in the cytosol. 5'-nucleotidase (AMP) (EC 3.1.3.5), encoded by SEED_fig_6666666_289164_peg_143 or SEED_fig_6666666_289164_peg_1495.
- Adenosine + H+ + H2O → Inosine + Ammonium in the cytosol. Adenosine deaminase (EC 3.5.4.4), encoded by SEED_fig_6666666_289164_peg_285.
- Adenosine + ATP → ADP + AMP + H+ in the cytosol. Adenosine kinase (EC 2.7.1.74), encoded by SEED_fig_6666666_289164_peg_1041 or SEED_fig_6666666_289164_peg_3099 or SEED_fig_6666666_289164_peg_4448.
- GTP + H2O → GDP + H+ + Phosphate in the cytosol. Nucleoside-triphosphatase (GTP) (EC 3.6.5.6), encoded by SEED_fig_6666666_289164_peg_1745 or SEED_fig_6666666_289164_peg_2159.
- GTP + H2O → GMP + H+ + Diphosphate in the cytosol. Nucleoside triphosphate pyrophosphorylase (gtp) (EC 3.6.1.8), encoded by SEED_fig_6666666_289164_peg_1458 or SEED_fig_6666666_289164_peg_3905.
- ATP + H2O → AMP + H+ + Diphosphate in the cytosol. Nucleoside triphosphate pyrophosphorylase (atp) (EC 3.6.1.8), encoded by SEED_fig_6666666_289164_peg_1458.
- ADP + Reduced thioredoxin → DADP + H2O + Oxidized thioredoxin in the cytosol. Ribonucleoside-diphosphate reductase (ADP) (EC 1.17.4.1), encoded by SEED_fig_6666666_289164_peg_1111 or SEED_fig_6666666_289164_peg_1603 or SEED_fig_6666666_289164_peg_2221 or SEED_fig_6666666_289164_peg_3985.
- ATP + DAMP ⇌ ADP + DADP in the cytosol. Deoxyadenylate kinase (EC 2.7.4.3), encoded by SEED_fig_6666666_289164_peg_3099 or SEED_fig_6666666_289164_peg_3939 or SEED_fig_6666666_289164_peg_4448.
- ATP + DADP ⇌ ADP + DATP in the cytosol. Nucleoside-diphosphate kinase (ATP:dADP) (EC 2.7.4.6), encoded by SEED_fig_6666666_289164_peg_3068 or SEED_fig_6666666_289164_peg_4448.
- DATP + H2O → DAMP + H+ + Diphosphate in the cytosol. Nucleoside triphosphate pyrophosphorylase (datp) (EC 3.6.1.19), encoded by SEED_fig_6666666_289164_peg_1458.
- DAMP + H2O → Deoxyadenosine + Phosphate in the cytosol. 5'-nucleotidase (dAMP) (EC 3.1.3.89), encoded by SEED_fig_6666666_289164_peg_143 or SEED_fig_6666666_289164_peg_1495.
- Deoxyadenosine + H+ + H2O → Deoxyinosine + Ammonium in the cytosol. Deoxyadenosine deaminase (EC 3.5.4.4), encoded by SEED_fig_6666666_289164_peg_285.
- ADP + Glutaredoxin (reduced) → DADP + Glutaredoxin (oxidized) + H2O in the cytosol. Ribonucleoside-diphosphate reductase (ADP) (glutaredoxin), encoded by SEED_fig_6666666_289164_peg_502.
- GDP + Reduced thioredoxin → DGDP + H2O + Oxidized thioredoxin in the cytosol. Ribonucleoside-diphosphate reductase (GDP) (EC 1.17.4.1), encoded by SEED_fig_6666666_289164_peg_1111 or SEED_fig_6666666_289164_peg_1603 or SEED_fig_6666666_289164_peg_2221 or SEED_fig_6666666_289164_peg_3985.
- ATP + DGMP ⇌ ADP + DGDP in the cytosol. Deoxyguanylate kinase (dGMP:ATP) (EC 2.7.4.8), encoded by SEED_fig_6666666_289164_peg_4065.
- ATP + DGDP ⇌ ADP + DGTP in the cytosol. Nucleoside-diphosphate kinase (ATP:dGDP) (EC 2.7.4.6), encoded by SEED_fig_6666666_289164_peg_3068 or SEED_fig_6666666_289164_peg_4448.
- DGTP + H2O → DGMP + H+ + Diphosphate in the cytosol. Nucleoside triphosphate pyrophosphorylase (dgtp) (EC 3.6.1.19), encoded by SEED_fig_6666666_289164_peg_1458 or SEED_fig_6666666_289164_peg_3905.
- DGMP + H2O → Deoxyguanosine + Phosphate in the cytosol. 5'-nucleotidase (dGMP) (EC 3.1.3.89), encoded by SEED_fig_6666666_289164_peg_143 or SEED_fig_6666666_289164_peg_1495.
- DGTP + H2O → Deoxyguanosine + Inorganic triphosphate in the cytosol. Nucleoside triphosphate tripolyhydrolase (EC 3.1.5.1), encoded by SEED_fig_6666666_289164_peg_677.
- GDP + Glutaredoxin (reduced) → DGDP + Glutaredoxin (oxidized) + H2O in the cytosol. Ribonucleoside-diphosphate reductase (GDP) (glutaredoxin), encoded by SEED_fig_6666666_289164_peg_502.
- Reduced thioredoxin + UDP → DUDP + H2O + Oxidized thioredoxin in the cytosol. Ribonucleoside-diphosphate reductase (UDP) (EC 1.17.4.1), encoded by SEED_fig_6666666_289164_peg_1111 or SEED_fig_6666666_289164_peg_1603 or SEED_fig_6666666_289164_peg_2221 or SEED_fig_6666666_289164_peg_3985.
- Glutaredoxin (reduced) + UDP → DUDP + Glutaredoxin (oxidized) + H2O in the cytosol. Ribonucleoside-diphosphate reductase (UDP) (glutaredoxin), encoded by SEED_fig_6666666_289164_peg_502.
- ATP + Flavodoxin (reduced) - obsolete → DATP + H2O + Flavodoxin (oxidized) - obsolete in the cytosol. Ribonucleoside-triphosphate reductase (ATP) (flavodoxin), encoded by SEED_fig_6666666_289164_peg_2970.
- ATP + 2 Flavodoxin reduced + 2 H+ → DATP + 2 Flavodoxin semi oxidized + H2O in the cytosol. Ribonucleoside-triphosphate reductase (ATP) (flavodoxin), encoded by SEED_fig_6666666_289164_peg_2970 or SEED_fig_6666666_289164_peg_36.
- GTP + Flavodoxin (reduced) - obsolete → DGTP + H2O + Flavodoxin (oxidized) - obsolete in the cytosol. Ribonucleoside-triphosphate reductase (GTP) (flavodoxin), encoded by SEED_fig_6666666_289164_peg_2970.
- 2 Flavodoxin reduced + GTP + 2 H+ → DGTP + 2 Flavodoxin semi oxidized + H2O in the cytosol. Ribonucleoside-triphosphate reductase (GTP) (flavodoxin), encoded by SEED_fig_6666666_289164_peg_2970 or SEED_fig_6666666_289164_peg_36.
- ATP + DTMP ⇌ ADP + DTDP in the cytosol. DTMP kinase (EC 2.7.4.9), encoded by SEED_fig_6666666_289164_peg_204.
- ATP + DTDP ⇌ ADP + DTTP in the cytosol. Nucleoside-diphosphate kinase (ATP:dTDP) (EC 2.7.4.6), encoded by SEED_fig_6666666_289164_peg_3068 or SEED_fig_6666666_289164_peg_4448.
- DTTP + H2O → DTMP + H+ + Diphosphate in the cytosol. Nucleoside triphosphate pyrophosphorylase (dttp) (EC 3.6.1.19), encoded by SEED_fig_6666666_289164_peg_1458.
- DTMP + H2O → Phosphate + Thymidine in the cytosol. 5'-nucleotidase (dTMP) (EC 3.1.3.89), encoded by SEED_fig_6666666_289164_peg_143 or SEED_fig_6666666_289164_peg_1495 or SEED_fig_6666666_289164_peg_2063.
- ATP + Thymidine → ADP + DTMP + H+ in the cytosol. Thymidine kinase (ATP:thymidine) (EC 2.7.1.21), encoded by SEED_fig_6666666_289164_peg_1184.